Organism: Homo sapiens

Associated metabolites
DG(22:2(13Z,16Z)/15:0/0:0); DG(22:2(13Z,16Z)/16:0/0:0); DG(22:2(13Z,16Z)/16:1(9Z)/0:0); DG(22:2(13Z,16Z)/18:0/0:0); DG(22:2(13Z,16Z)/18:1(11Z)/0:0); DG(22:2(13Z,16Z)/18:1(9Z)/0:0); DG(22:2(13Z,16Z)/18:2(9Z,12Z)/0:0); DG(22:2(13Z,16Z)/18:3(6Z,9Z,12Z)/0:0); DG(22:2(13Z,16Z)/18:3(9Z,12Z,15Z)/0:0); DG(22:2(13Z,16Z)/18:4(6Z,9Z,12Z,15Z)/0:0); DG(22:2(13Z,16Z)/20:0/0:0); DG(22:2(13Z,16Z)/20:1(11Z)/0:0); DG(22:2(13Z,16Z)/20:2(11Z,14Z)/0:0); DG(22:2(13Z,16Z)/20:3(5Z,8Z,11Z)/0:0); DG(22:2(13Z,16Z)/20:3(8Z,11Z,14Z)/0:0); DG(22:2(13Z,16Z)/20:4(5Z,8Z,11Z,14Z)/0:0); DG(22:2(13Z,16Z)/20:4(8Z,11Z,14Z,17Z)/0:0); DG(22:2(13Z,16Z)/20:5(5Z,8Z,11Z,14Z,17Z)/0:0); DG(22:2(13Z,16Z)/22:0/0:0); DG(22:2(13Z,16Z)/22:1(13Z)/0:0); DG(22:2(13Z,16Z)/22:2(13Z,16Z)/0:0); DG(22:2(13Z,16Z)/22:4(7Z,10Z,13Z,16Z)/0:0); DG(22:2(13Z,16Z)/22:5(4Z,7Z,10Z,13Z,16Z)/0:0); DG(22:2(13Z,16Z)/22:5(7Z,10Z,13Z,16Z,19Z)/0:0); DG(22:2(13Z,16Z)/22:6(4Z,7Z,10Z,13Z,16Z,19Z)/0:0); DG(22:2(13Z,16Z)/24:0/0:0); DG(22:2(13Z,16Z)/24:1(15Z)/0:0); DG(22:4(7Z,10Z,13Z,16Z)/14:0/0:0); DG(22:4(7Z,10Z,13Z,16Z)/14:1(9Z)/0:0); DG(22:4(7Z,10Z,13Z,16Z)/15:0/0:0); DG(22:4(7Z,10Z,13Z,16Z)/16:0/0:0); DG(22:4(7Z,10Z,13Z,16Z)/16:1(9Z)/0:0); DG(22:4(7Z,10Z,13Z,16Z)/18:0/0:0); DG(22:4(7Z,10Z,13Z,16Z)/18:1(11Z)/0:0); DG(22:4(7Z,10Z,13Z,16Z)/18:1(9Z)/0:0); DG(22:4(7Z,10Z,13Z,16Z)/18:2(9Z,12Z)/0:0); DG(22:4(7Z,10Z,13Z,16Z)/18:3(6Z,9Z,12Z)/0:0); DG(22:4(7Z,10Z,13Z,16Z)/18:3(9Z,12Z,15Z)/0:0); DG(22:4(7Z,10Z,13Z,16Z)/18:4(6Z,9Z,12Z,15Z)/0:0); DG(22:4(7Z,10Z,13Z,16Z)/20:0/0:0); DG(22:4(7Z,10Z,13Z,16Z)/20:1(11Z)/0:0); DG(22:4(7Z,10Z,13Z,16Z)/20:2(11Z,14Z)/0:0); DG(22:4(7Z,10Z,13Z,16Z)/20:3(5Z,8Z,11Z)/0:0); DG(22:4(7Z,10Z,13Z,16Z)/20:3(8Z,11Z,14Z)/0:0); DG(22:4(7Z,10Z,13Z,16Z)/20:4(5Z,8Z,11Z,14Z)/0:0); DG(22:4(7Z,10Z,13Z,16Z)/20:4(8Z,11Z,14Z,17Z)/0:0); DG(22:4(7Z,10Z,13Z,16Z)/20:5(5Z,8Z,11Z,14Z,17Z)/0:0); DG(22:4(7Z,10Z,13Z,16Z)/22:0/0:0); DG(22:4(7Z,10Z,13Z,16Z)/22:1(13Z)/0:0); DG(22:4(7Z,10Z,13Z,16Z)/22:2(13Z,16Z)/0:0); DG(22:4(7Z,10Z,13Z,16Z)/22:4(7Z,10Z,13Z,16Z)/0:0); DG(22:4(7Z,10Z,13Z,16Z)/22:5(4Z,7Z,10Z,13Z,16Z)/0:0); DG(22:4(7Z,10Z,13Z,16Z)/22:5(7Z,10Z,13Z,16Z,19Z)/0:0); DG(22:4(7Z,10Z,13Z,16Z)/22:6(4Z,7Z,10Z,13Z,16Z,19Z)/0:0); DG(22:4(7Z,10Z,13Z,16Z)/24:0/0:0); DG(22:4(7Z,10Z,13Z,16Z)/24:1(15Z)/0:0); DG(22:5(4Z,7Z,10Z,13Z,16Z)/14:0/0:0); DG(22:5(4Z,7Z,10Z,13Z,16Z)/14:1(9Z)/0:0); DG(22:5(4Z,7Z,10Z,13Z,16Z)/15:0/0:0); DG(22:5(4Z,7Z,10Z,13Z,16Z)/16:0/0:0); DG(22:5(4Z,7Z,10Z,13Z,16Z)/16:1(9Z)/0:0); DG(22:5(4Z,7Z,10Z,13Z,16Z)/18:0/0:0); DG(22:5(4Z,7Z,10Z,13Z,16Z)/18:1(11Z)/0:0); DG(22:5(4Z,7Z,10Z,13Z,16Z)/18:1(9Z)/0:0); DG(22:5(4Z,7Z,10Z,13Z,16Z)/18:2(9Z,12Z)/0:0); DG(22:5(4Z,7Z,10Z,13Z,16Z)/18:3(6Z,9Z,12Z)/0:0); DG(22:5(4Z,7Z,10Z,13Z,16Z)/18:3(9Z,12Z,15Z)/0:0); DG(22:5(4Z,7Z,10Z,13Z,16Z)/18:4(6Z,9Z,12Z,15Z)/0:0); DG(22:5(4Z,7Z,10Z,13Z,16Z)/20:0/0:0); DG(22:5(4Z,7Z,10Z,13Z,16Z)/20:1(11Z)/0:0); DG(22:5(4Z,7Z,10Z,13Z,16Z)/20:2(11Z,14Z)/0:0); DG(22:5(4Z,7Z,10Z,13Z,16Z)/20:3(5Z,8Z,11Z)/0:0); DG(22:5(4Z,7Z,10Z,13Z,16Z)/20:3(8Z,11Z,14Z)/0:0); DG(22:5(4Z,7Z,10Z,13Z,16Z)/20:4(5Z,8Z,11Z,14Z)/0:0); DG(22:5(4Z,7Z,10Z,13Z,16Z)/20:4(8Z,11Z,14Z,17Z)/0:0); DG(22:5(4Z,7Z,10Z,13Z,16Z)/20:5(5Z,8Z,11Z,14Z,17Z)/0:0); DG(22:5(4Z,7Z,10Z,13Z,16Z)/22:0/0:0); DG(22:5(4Z,7Z,10Z,13Z,16Z)/22:1(13Z)/0:0); DG(22:5(4Z,7Z,10Z,13Z,16Z)/22:2(13Z,16Z)/0:0); DG(22:5(4Z,7Z,10Z,13Z,16Z)/22:4(7Z,10Z,13Z,16Z)/0:0); DG(22:5(4Z,7Z,10Z,13Z,16Z)/22:5(4Z,7Z,10Z,13Z,16Z)/0:0); DG(22:5(4Z,7Z,10Z,13Z,16Z)/22:5(7Z,10Z,13Z,16Z,19Z)/0:0); DG(22:5(4Z,7Z,10Z,13Z,16Z)/22:6(4Z,7Z,10Z,13Z,16Z,19Z)/0:0); DG(22:5(4Z,7Z,10Z,13Z,16Z)/24:0/0:0); DG(22:5(4Z,7Z,10Z,13Z,16Z)/24:1(15Z)/0:0); DG(22:5(7Z,10Z,13Z,16Z,19Z)/14:0/0:0); DG(22:5(7Z,10Z,13Z,16Z,19Z)/14:1(9Z)/0:0); DG(22:5(7Z,10Z,13Z,16Z,19Z)/15:0/0:0); DG(22:5(7Z,10Z,13Z,16Z,19Z)/16:0/0:0); DG(22:5(7Z,10Z,13Z,16Z,19Z)/16:1(9Z)/0:0); DG(22:5(7Z,10Z,13Z,16Z,19Z)/18:0/0:0); DG(22:5(7Z,10Z,13Z,16Z,19Z)/18:1(11Z)/0:0); DG(22:5(7Z,10Z,13Z,16Z,19Z)/18:1(9Z)/0:0); DG(22:5(7Z,10Z,13Z,16Z,19Z)/18:2(9Z,12Z)/0:0); DG(22:5(7Z,10Z,13Z,16Z,19Z)/18:3(6Z,9Z,12Z)/0:0); DG(22:5(7Z,10Z,13Z,16Z,19Z)/18:3(9Z,12Z,15Z)/0:0); DG(22:5(7Z,10Z,13Z,16Z,19Z)/18:4(6Z,9Z,12Z,15Z)/0:0); DG(22:5(7Z,10Z,13Z,16Z,19Z)/20:0/0:0); DG(22:5(7Z,10Z,13Z,16Z,19Z)/20:1(11Z)/0:0); DG(22:5(7Z,10Z,13Z,16Z,19Z)/20:2(11Z,14Z)/0:0); DG(22:5(7Z,10Z,13Z,16Z,19Z)/20:3(5Z,8Z,11Z)/0:0); DG(22:5(7Z,10Z,13Z,16Z,19Z)/20:3(8Z,11Z,14Z)/0:0); DG(22:5(7Z,10Z,13Z,16Z,19Z)/20:4(5Z,8Z,11Z,14Z)/0:0); DG(22:5(7Z,10Z,13Z,16Z,19Z)/20:4(8Z,11Z,14Z,17Z)/0:0); DG(22:5(7Z,10Z,13Z,16Z,19Z)/20:5(5Z,8Z,11Z,14Z,17Z)/0:0); DG(22:5(7Z,10Z,13Z,16Z,19Z)/22:0/0:0); DG(22:5(7Z,10Z,13Z,16Z,19Z)/22:1(13Z)/0:0); DG(22:5(7Z,10Z,13Z,16Z,19Z)/22:2(13Z,16Z)/0:0); DG(22:5(7Z,10Z,13Z,16Z,19Z)/22:4(7Z,10Z,13Z,16Z)/0:0); DG(22:5(7Z,10Z,13Z,16Z,19Z)/22:5(4Z,7Z,10Z,13Z,16Z)/0:0); DG(22:5(7Z,10Z,13Z,16Z,19Z)/22:5(7Z,10Z,13Z,16Z,19Z)/0:0); DG(22:5(7Z,10Z,13Z,16Z,19Z)/22:6(4Z,7Z,10Z,13Z,16Z,19Z)/0:0); DG(22:5(7Z,10Z,13Z,16Z,19Z)/24:0/0:0); DG(22:5(7Z,10Z,13Z,16Z,19Z)/24:1(15Z)/0:0); DG(22:6(4Z,7Z,10Z,13Z,16Z,19Z)/14:0/0:0); DG(22:6(4Z,7Z,10Z,13Z,16Z,19Z)/14:1(9Z)/0:0); DG(22:6(4Z,7Z,10Z,13Z,16Z,19Z)/15:0/0:0); DG(22:6(4Z,7Z,10Z,13Z,16Z,19Z)/16:0/0:0); DG(22:6(4Z,7Z,10Z,13Z,16Z,19Z)/16:1(9Z)/0:0); DG(22:6(4Z,7Z,10Z,13Z,16Z,19Z)/18:0/0:0); DG(22:6(4Z,7Z,10Z,13Z,16Z,19Z)/18:1(11Z)/0:0); DG(22:6(4Z,7Z,10Z,13Z,16Z,19Z)/18:1(9Z)/0:0); DG(22:6(4Z,7Z,10Z,13Z,16Z,19Z)/18:2(9Z,12Z)/0:0); DG(22:6(4Z,7Z,10Z,13Z,16Z,19Z)/18:3(6Z,9Z,12Z)/0:0); DG(22:6(4Z,7Z,10Z,13Z,16Z,19Z)/18:3(9Z,12Z,15Z)/0:0); DG(22:6(4Z,7Z,10Z,13Z,16Z,19Z)/18:4(6Z,9Z,12Z,15Z)/0:0); DG(22:6(4Z,7Z,10Z,13Z,16Z,19Z)/20:0/0:0); DG(22:6(4Z,7Z,10Z,13Z,16Z,19Z)/20:1(11Z)/0:0); DG(22:6(4Z,7Z,10Z,13Z,16Z,19Z)/20:2(11Z,14Z)/0:0); DG(22:6(4Z,7Z,10Z,13Z,16Z,19Z)/20:3(5Z,8Z,11Z)/0:0); DG(22:6(4Z,7Z,10Z,13Z,16Z,19Z)/20:3(8Z,11Z,14Z)/0:0); DG(22:6(4Z,7Z,10Z,13Z,16Z,19Z)/20:4(5Z,8Z,11Z,14Z)/0:0); DG(22:6(4Z,7Z,10Z,13Z,16Z,19Z)/20:4(8Z,11Z,14Z,17Z)/0:0); DG(22:6(4Z,7Z,10Z,13Z,16Z,19Z)/20:5(5Z,8Z,11Z,14Z,17Z)/0:0); DG(22:6(4Z,7Z,10Z,13Z,16Z,19Z)/22:0/0:0); DG(22:6(4Z,7Z,10Z,13Z,16Z,19Z)/22:1(13Z)/0:0); DG(22:6(4Z,7Z,10Z,13Z,16Z,19Z)/22:2(13Z,16Z)/0:0); DG(22:6(4Z,7Z,10Z,13Z,16Z,19Z)/22:4(7Z,10Z,13Z,16Z)/0:0); DG(22:6(4Z,7Z,10Z,13Z,16Z,19Z)/22:5(4Z,7Z,10Z,13Z,16Z)/0:0); DG(22:6(4Z,7Z,10Z,13Z,16Z,19Z)/22:5(7Z,10Z,13Z,16Z,19Z)/0:0); DG(22:6(4Z,7Z,10Z,13Z,16Z,19Z)/22:6(4Z,7Z,10Z,13Z,16Z,19Z)/0:0); DG(22:6(4Z,7Z,10Z,13Z,16Z,19Z)/24:0/0:0); DG(22:6(4Z,7Z,10Z,13Z,16Z,19Z)/24:1(15Z)/0:0); DG(24:0/14:0/0:0); DG(24:0/14:1(9Z)/0:0); DG(24:0/15:0/0:0); DG(24:0/16:0/0:0); DG(24:0/16:1(9Z)/0:0); DG(24:0/18:0/0:0); DG(24:0/18:1(11Z)/0:0); DG(24:0/18:1(9Z)/0:0); DG(24:0/18:2(9Z,12Z)/0:0); DG(24:0/18:3(6Z,9Z,12Z)/0:0); DG(24:0/18:3(9Z,12Z,15Z)/0:0); DG(24:0/18:4(6Z,9Z,12Z,15Z)/0:0); DG(24:0/20:0/0:0); DG(24:0/20:1(11Z)/0:0); DG(24:0/20:2(11Z,14Z)/0:0); DG(24:0/20:3(5Z,8Z,11Z)/0:0); DG(24:0/20:3(8Z,11Z,14Z)/0:0); DG(24:0/20:4(5Z,8Z,11Z,14Z)/0:0); DG(24:0/20:4(8Z,11Z,14Z,17Z)/0:0); DG(24:0/20:5(5Z,8Z,11Z,14Z,17Z)/0:0); DG(24:0/22:0/0:0); DG(24:0/22:1(13Z)/0:0); DG(24:0/22:2(13Z,16Z)/0:0); DG(24:0/22:4(7Z,10Z,13Z,16Z)/0:0); DG(24:0/22:5(4Z,7Z,10Z,13Z,16Z)/0:0); DG(24:0/22:5(7Z,10Z,13Z,16Z,19Z)/0:0); DG(24:0/22:6(4Z,7Z,10Z,13Z,16Z,19Z)/0:0); DG(24:0/24:0/0:0); DG(24:0/24:1(15Z)/0:0); DG(24:1(15Z)/14:0/0:0); DG(24:1(15Z)/14:1(9Z)/0:0); DG(24:1(15Z)/15:0/0:0); DG(24:1(15Z)/16:0/0:0); DG(24:1(15Z)/16:1(9Z)/0:0); DG(24:1(15Z)/18:0/0:0); DG(24:1(15Z)/18:1(11Z)/0:0); DG(24:1(15Z)/18:1(9Z)/0:0); DG(24:1(15Z)/18:2(9Z,12Z)/0:0); DG(24:1(15Z)/18:3(6Z,9Z,12Z)/0:0); DG(24:1(15Z)/18:3(9Z,12Z,15Z)/0:0); DG(24:1(15Z)/18:4(6Z,9Z,12Z,15Z)/0:0); DG(24:1(15Z)/20:0/0:0); DG(24:1(15Z)/20:1(11Z)/0:0); DG(24:1(15Z)/20:2(11Z,14Z)/0:0); DG(24:1(15Z)/20:3(5Z,8Z,11Z)/0:0); DG(24:1(15Z)/20:3(8Z,11Z,14Z)/0:0); DG(24:1(15Z)/20:4(5Z,8Z,11Z,14Z)/0:0); DG(24:1(15Z)/20:4(8Z,11Z,14Z,17Z)/0:0); DG(24:1(15Z)/20:5(5Z,8Z,11Z,14Z,17Z)/0:0); DG(24:1(15Z)/22:0/0:0); DG(24:1(15Z)/22:1(13Z)/0:0); DG(24:1(15Z)/22:2(13Z,16Z)/0:0); DG(24:1(15Z)/22:4(7Z,10Z,13Z,16Z)/0:0); DG(24:1(15Z)/22:5(4Z,7Z,10Z,13Z,16Z)/0:0); DG(24:1(15Z)/22:5(7Z,10Z,13Z,16Z,19Z)/0:0); DG(24:1(15Z)/22:6(4Z,7Z,10Z,13Z,16Z,19Z)/0:0); DG(24:1(15Z)/24:0/0:0); DG(24:1(15Z)/24:1(15Z)/0:0); CDP-DG(16:0/16:0); CDP-DG(16:0/18:0); CDP-DG(16:0/18:1(11Z)); CDP-DG(16:0/18:1(9Z)); CDP-DG(16:0/18:2(9Z,12Z)); CDP-DG(16:0/20:4(5Z,8Z,11Z,14Z)); CDP-DG(16:0/20:4(8Z,11Z,14Z,17Z)); CDP-DG(16:0/22:3(10Z,13Z,16Z)); CDP-DG(16:0/22:6(4Z,7Z,10Z,13Z,16Z,19Z)); CDP-DG(18:0/16:0); CDP-DG(18:0/18:0); CDP-DG(18:0/18:1(11Z)); CDP-DG(18:0/18:1(9Z)); CDP-DG(18:0/18:2(9Z,12Z)); CDP-DG(18:0/20:4(5Z,8Z,11Z,14Z)); CDP-DG(18:0/20:4(8Z,11Z,14Z,17Z)); CDP-DG(18:0/22:3(10Z,13Z,16Z)); CDP-DG(18:0/22:6(4Z,7Z,10Z,13Z,16Z,19Z)); CDP-DG(18:1(11Z)/16:0); CDP-DG(18:1(11Z)/18:0); CDP-DG(18:1(11Z)/18:1(11Z)); CDP-DG(18:1(11Z)/18:1(9Z)); CDP-DG(18:1(11Z)/18:2(9Z,12Z)); CDP-DG(18:1(11Z)/20:4(5Z,8Z,11Z,14Z)); CDP-DG(18:1(11Z)/20:4(8Z,11Z,14Z,17Z)); CDP-DG(18:1(11Z)/22:3(10Z,13Z,16Z)); CDP-DG(18:1(11Z)/22:6(4Z,7Z,10Z,13Z,16Z,19Z)); CDP-DG(18:1(9Z)/16:0); CDP-DG(18:1(9Z)/18:0); CDP-DG(18:1(9Z)/18:1(11Z)); CDP-DG(18:1(9Z)/18:2(9Z,12Z)); CDP-DG(18:1(9Z)/20:4(5Z,8Z,11Z,14Z)); CDP-DG(18:1(9Z)/20:4(8Z,11Z,14Z,17Z)); CDP-DG(18:1(9Z)/22:3(10Z,13Z,16Z)); CDP-DG(18:1(9Z)/22:6(4Z,7Z,10Z,13Z,16Z,19Z)); Magnesium; DG(O-16:0/18:0/0:0) (PMID 12486725); DG(O-18:0/2:0/0:0); Cytidine triphosphate; Pyrophosphate; PA(16:0/16:0); Phosphate; LysoPA(0:0/16:0); LysoPA(0:0/18:0); LysoPA(0:0/18:1(9Z)); LysoPA(0:0/18:2(9Z,12Z)); LysoPA(16:0/0:0); LysoPA(18:0/0:0); LysoPA(18:1(9Z)/0:0); LysoPA(18:2(9Z,12Z)/0:0); PA(16:0/18:1(11Z)); PA(16:0/18:1(9Z)); PA(16:0/18:2(9Z,12Z)); PA(18:0/18:2(9Z,12Z)); PA(18:1(11Z)/18:1(11Z)); PA(18:1(11Z)/18:1(9Z)); PA(18:1(9Z)/18:1(11Z)); PA(18:1(9Z)/18:1(9Z)); DG(14:0/0:0/14:0); DG(14:0/0:0/15:0); DG(14:0/0:0/16:0); DG(14:0/0:0/18:0); DG(14:0/0:0/20:0); DG(14:0/0:0/22:0); DG(14:0/0:0/24:0); DG(14:0/0:0/14:1n5); DG(14:0/0:0/16:1n7); DG(14:0/0:0/18:1n7); DG(14:0/0:0/18:1n9); DG(14:0/0:0/20:1n9); DG(14:0/0:0/20:3n9); DG(14:0/0:0/22:1n9); DG(14:0/0:0/24:1n9); DG(14:0/0:0/18:2n6); DG(14:0/0:0/18:3n6); DG(14:0/0:0/20:2n6); DG(14:0/0:0/20:3n6); DG(14:0/0:0/20:4n6); DG(14:0/0:0/22:2n6); DG(14:0/0:0/22:4n6); DG(14:0/0:0/22:5n6); DG(14:0/0:0/18:3n3); DG(14:0/0:0/18:4n3); DG(14:0/0:0/20:4n3); DG(14:0/0:0/20:5n3); DG(14:0/0:0/22:5n3); DG(14:0/0:0/22:6n3); DG(15:0/0:0/15:0); DG(15:0/0:0/16:0); DG(15:0/0:0/18:0); DG(15:0/0:0/20:0); DG(15:0/0:0/22:0); DG(15:0/0:0/24:0); DG(15:0/0:0/14:1n5); DG(15:0/0:0/16:1n7); DG(15:0/0:0/18:1n7); DG(15:0/0:0/18:1n9); DG(15:0/0:0/20:1n9); DG(15:0/0:0/20:3n9); DG(15:0/0:0/22:1n9); DG(15:0/0:0/24:1n9); DG(15:0/0:0/18:2n6); DG(15:0/0:0/18:3n6); DG(15:0/0:0/20:2n6); DG(15:0/0:0/20:3n6); DG(15:0/0:0/20:4n6); DG(15:0/0:0/22:2n6); DG(15:0/0:0/22:4n6); DG(15:0/0:0/22:5n6); DG(15:0/0:0/18:3n3); DG(15:0/0:0/18:4n3); DG(15:0/0:0/20:4n3); DG(15:0/0:0/20:5n3); DG(15:0/0:0/22:5n3); DG(15:0/0:0/22:6n3); DG(16:0/0:0/18:0); DG(16:0/0:0/20:0); DG(16:0/0:0/22:0); DG(16:0/0:0/24:0); DG(16:0/0:0/14:1n5); DG(16:0/0:0/16:1n7); DG(16:0/0:0/18:1n7); DG(16:0/0:0/18:1n9); DG(16:0/0:0/20:1n9); DG(16:0/0:0/20:3n9); DG(16:0/0:0/22:1n9); DG(16:0/0:0/24:1n9); DG(16:0/0:0/18:2n6); DG(16:0/0:0/18:3n6); DG(16:0/0:0/20:2n6); DG(16:0/0:0/20:3n6); DG(16:0/0:0/20:4n6); DG(16:0/0:0/22:2n6); DG(16:0/0:0/22:4n6); DG(16:0/0:0/22:5n6); DG(16:0/0:0/18:3n3); DG(16:0/0:0/18:4n3); DG(16:0/0:0/20:4n3); DG(16:0/0:0/20:5n3); DG(16:0/0:0/22:5n3); DG(16:0/0:0/22:6n3); DG(18:0/0:0/18:0); DG(18:0/0:0/20:0); DG(18:0/0:0/22:0); DG(18:0/0:0/24:0); DG(18:0/0:0/14:1n5); DG(18:0/0:0/16:1n7); DG(18:0/0:0/18:1n7); DG(18:0/0:0/18:1n9); DG(18:0/0:0/20:1n9); DG(18:0/0:0/20:3n9); DG(18:0/0:0/22:1n9); DG(18:0/0:0/24:1n9); DG(18:0/0:0/18:2n6); DG(18:0/0:0/18:3n6); DG(18:0/0:0/20:2n6); DG(18:0/0:0/20:3n6); DG(18:0/0:0/20:4n6); DG(18:0/0:0/22:2n6); DG(18:0/0:0/22:4n6); DG(18:0/0:0/22:5n6); DG(18:0/0:0/18:3n3); DG(18:0/0:0/18:4n3); DG(18:0/0:0/20:4n3); DG(18:0/0:0/20:5n3); DG(18:0/0:0/22:5n3); DG(18:0/0:0/22:6n3); DG(20:0/0:0/20:0); DG(20:0/0:0/22:0); DG(20:0/0:0/24:0); DG(20:0/0:0/14:1n5); DG(20:0/0:0/16:1n7); DG(20:0/0:0/18:1n7); DG(20:0/0:0/18:1n9); DG(20:0/0:0/20:1n9); DG(20:0/0:0/20:3n9); DG(20:0/0:0/22:1n9); DG(20:0/0:0/24:1n9); DG(20:0/0:0/18:2n6); DG(20:0/0:0/18:3n6); DG(20:0/0:0/20:2n6); DG(20:0/0:0/20:3n6); DG(20:0/0:0/20:4n6); DG(20:0/0:0/22:2n6); DG(20:0/0:0/22:4n6); DG(20:0/0:0/22:5n6); DG(20:0/0:0/18:3n3); DG(20:0/0:0/18:4n3); DG(20:0/0:0/20:4n3); DG(20:0/0:0/20:5n3); DG(20:0/0:0/22:5n3); DG(20:0/0:0/22:6n3); DG(22:0/0:0/22:0); DG(22:0/0:0/24:0); DG(22:0/0:0/14:1n5); DG(22:0/0:0/16:1n7); DG(22:0/0:0/18:1n7); DG(22:0/0:0/18:1n9); DG(22:0/0:0/20:1n9); DG(22:0/0:0/20:3n9); DG(22:0/0:0/22:1n9); DG(22:0/0:0/24:1n9); DG(22:0/0:0/18:2n6); DG(22:0/0:0/18:3n6); DG(22:0/0:0/20:2n6); DG(22:0/0:0/20:3n6); DG(22:0/0:0/20:4n6); DG(22:0/0:0/22:2n6); DG(22:0/0:0/22:4n6); DG(22:0/0:0/22:5n6); DG(22:0/0:0/18:3n3); DG(22:0/0:0/18:4n3); DG(22:0/0:0/20:4n3); DG(22:0/0:0/20:5n3); DG(22:0/0:0/22:5n3); DG(22:0/0:0/22:6n3); DG(24:0/0:0/24:0); DG(24:0/0:0/14:1n5); DG(24:0/0:0/16:1n7); DG(24:0/0:0/18:1n7); DG(24:0/0:0/18:1n9); DG(24:0/0:0/20:1n9); DG(24:0/0:0/20:3n9); DG(24:0/0:0/22:1n9); DG(24:0/0:0/24:1n9); DG(24:0/0:0/18:2n6); DG(24:0/0:0/18:3n6); DG(24:0/0:0/20:2n6); DG(24:0/0:0/20:3n6); DG(24:0/0:0/20:4n6); DG(24:0/0:0/22:2n6); DG(24:0/0:0/22:4n6); DG(24:0/0:0/22:5n6); DG(24:0/0:0/18:3n3); DG(24:0/0:0/18:4n3); DG(24:0/0:0/20:4n3); DG(24:0/0:0/20:5n3); DG(24:0/0:0/22:5n3); DG(24:0/0:0/22:6n3); DG(14:1n5/0:0/14:1n5); DG(14:1n5/0:0/16:1n7); DG(14:1n5/0:0/18:1n7); DG(14:1n5/0:0/18:1n9); DG(14:1n5/0:0/20:1n9); DG(14:1n5/0:0/20:3n9); DG(14:1n5/0:0/22:1n9); DG(14:1n5/0:0/24:1n9); DG(14:1n5/0:0/18:2n6); DG(14:1n5/0:0/18:3n6); DG(14:1n5/0:0/20:2n6); DG(14:1n5/0:0/20:3n6); DG(14:1n5/0:0/20:4n6); DG(14:1n5/0:0/22:2n6); DG(14:1n5/0:0/22:4n6); DG(14:1n5/0:0/22:5n6); DG(14:1n5/0:0/18:3n3); DG(14:1n5/0:0/18:4n3); DG(14:1n5/0:0/20:4n3); DG(14:1n5/0:0/20:5n3); DG(14:1n5/0:0/22:5n3); DG(14:1n5/0:0/22:6n3); DG(16:1n7/0:0/16:1n7); DG(16:1n7/0:0/18:1n7); DG(16:1n7/0:0/18:1n9); DG(16:1n7/0:0/20:1n9); DG(16:1n7/0:0/20:3n9); DG(16:1n7/0:0/22:1n9); DG(16:1n7/0:0/24:1n9); DG(16:1n7/0:0/18:2n6); DG(16:1n7/0:0/18:3n6); DG(16:1n7/0:0/20:2n6); DG(16:1n7/0:0/20:3n6); DG(16:1n7/0:0/20:4n6); DG(16:1n7/0:0/22:2n6); DG(16:1n7/0:0/22:4n6); DG(16:1n7/0:0/22:5n6); DG(16:1n7/0:0/18:3n3); DG(16:1n7/0:0/18:4n3); DG(16:1n7/0:0/20:4n3); DG(16:1n7/0:0/20:5n3); DG(16:1n7/0:0/22:5n3); DG(16:1n7/0:0/22:6n3); DG(18:1n7/0:0/18:1n7); DG(18:1n7/0:0/18:1n9); DG(18:1n7/0:0/20:1n9); DG(18:1n7/0:0/20:3n9); DG(18:1n7/0:0/22:1n9); DG(18:1n7/0:0/24:1n9); DG(18:1n7/0:0/18:2n6); DG(18:1n7/0:0/18:3n6); DG(18:1n7/0:0/20:2n6); DG(18:1n7/0:0/20:3n6); DG(18:1n7/0:0/20:4n6); DG(18:1n7/0:0/22:2n6); DG(18:1n7/0:0/22:4n6); DG(18:1n7/0:0/22:5n6); DG(18:1n7/0:0/18:3n3); DG(18:1n7/0:0/18:4n3); DG(18:1n7/0:0/20:4n3); DG(18:1n7/0:0/20:5n3); DG(18:1n7/0:0/22:5n3); DG(18:1n7/0:0/22:6n3); DG(18:1n9/0:0/18:1n9); DG(18:1n9/0:0/20:1n9); DG(18:1n9/0:0/20:3n9); DG(18:1n9/0:0/22:1n9); DG(18:1n9/0:0/24:1n9); DG(18:1n9/0:0/18:2n6); DG(18:1n9/0:0/18:3n6); DG(18:1n9/0:0/20:2n6); DG(18:1n9/0:0/20:3n6); DG(18:1n9/0:0/20:4n6); DG(18:1n9/0:0/22:2n6); DG(18:1n9/0:0/22:4n6); DG(18:1n9/0:0/22:5n6); DG(18:1n9/0:0/18:3n3); DG(18:1n9/0:0/18:4n3); DG(18:1n9/0:0/20:4n3); DG(18:1n9/0:0/20:5n3); DG(18:1n9/0:0/22:5n3); DG(18:1n9/0:0/22:6n3); DG(20:1n9/0:0/20:1n9); DG(20:1n9/0:0/20:3n9); DG(20:1n9/0:0/22:1n9); DG(20:1n9/0:0/24:1n9); DG(20:1n9/0:0/18:2n6); DG(20:1n9/0:0/18:3n6); DG(20:1n9/0:0/20:2n6); DG(20:1n9/0:0/20:3n6); DG(20:1n9/0:0/20:4n6); DG(20:1n9/0:0/22:2n6); DG(20:1n9/0:0/22:4n6); DG(20:1n9/0:0/22:5n6); DG(20:1n9/0:0/18:3n3); DG(20:1n9/0:0/18:4n3); DG(20:1n9/0:0/20:4n3); DG(20:1n9/0:0/20:5n3); DG(20:1n9/0:0/22:5n3); DG(20:1n9/0:0/22:6n3); DG(20:3n9/0:0/20:3n9); DG(20:3n9/0:0/22:1n9); DG(20:3n9/0:0/24:1n9); DG(20:3n9/0:0/18:2n6); DG(20:3n9/0:0/18:3n6); DG(20:3n9/0:0/20:2n6); DG(20:3n9/0:0/20:3n6); DG(20:3n9/0:0/20:4n6); DG(20:3n9/0:0/22:2n6); DG(20:3n9/0:0/22:4n6); DG(20:3n9/0:0/22:5n6); DG(20:3n9/0:0/18:3n3); DG(20:3n9/0:0/18:4n3); DG(20:3n9/0:0/20:4n3); DG(20:3n9/0:0/20:5n3); DG(20:3n9/0:0/22:5n3); DG(20:3n9/0:0/22:6n3); DG(22:1n9/0:0/22:1n9); DG(22:1n9/0:0/24:1n9); DG(22:1n9/0:0/18:2n6); DG(22:1n9/0:0/18:3n6); DG(22:1n9/0:0/20:2n6); DG(22:1n9/0:0/20:3n6); DG(22:1n9/0:0/20:4n6); DG(22:1n9/0:0/22:2n6); DG(22:1n9/0:0/22:4n6); DG(22:1n9/0:0/22:5n6); DG(22:1n9/0:0/18:3n3); DG(22:1n9/0:0/18:4n3); DG(22:1n9/0:0/20:4n3); DG(22:1n9/0:0/20:5n3); DG(22:1n9/0:0/22:5n3); DG(22:1n9/0:0/22:6n3); DG(24:1n9/0:0/24:1n9); DG(24:1n9/0:0/18:2n6); DG(24:1n9/0:0/18:3n6); DG(24:1n9/0:0/20:2n6); DG(24:1n9/0:0/20:3n6); DG(24:1n9/0:0/20:4n6); DG(24:1n9/0:0/22:2n6); DG(24:1n9/0:0/22:4n6); DG(24:1n9/0:0/22:5n6); DG(24:1n9/0:0/18:3n3); DG(24:1n9/0:0/18:4n3); DG(24:1n9/0:0/20:4n3); DG(24:1n9/0:0/20:5n3); DG(24:1n9/0:0/22:5n3); DG(24:1n9/0:0/22:6n3); DG(18:2n6/0:0/18:2n6); DG(18:2n6/0:0/18:3n6); DG(18:2n6/0:0/20:2n6); DG(18:2n6/0:0/20:3n6); DG(18:2n6/0:0/20:4n6); DG(18:2n6/0:0/22:2n6); DG(18:2n6/0:0/22:4n6); DG(18:2n6/0:0/22:5n6); DG(18:2n6/0:0/18:3n3); DG(18:2n6/0:0/18:4n3); DG(18:2n6/0:0/20:4n3); DG(18:2n6/0:0/20:5n3); DG(18:2n6/0:0/22:5n3); DG(18:2n6/0:0/22:6n3); DG(18:3n6/0:0/18:3n6); DG(18:3n6/0:0/20:2n6); DG(18:3n6/0:0/20:3n6); DG(18:3n6/0:0/20:4n6); DG(18:3n6/0:0/22:2n6); DG(18:3n6/0:0/22:4n6); DG(18:3n6/0:0/22:5n6); DG(18:3n6/0:0/18:3n3); DG(18:3n6/0:0/18:4n3); DG(18:3n6/0:0/20:4n3); DG(18:3n6/0:0/20:5n3); DG(18:3n6/0:0/22:5n3); DG(18:3n6/0:0/22:6n3); DG(20:2n6/0:0/20:2n6); DG(20:2n6/0:0/20:3n6); DG(20:2n6/0:0/20:4n6); DG(20:2n6/0:0/22:2n6); DG(20:2n6/0:0/22:4n6); DG(20:2n6/0:0/22:5n6); DG(20:2n6/0:0/18:3n3); DG(20:2n6/0:0/18:4n3); DG(20:2n6/0:0/20:4n3); DG(20:2n6/0:0/20:5n3); DG(20:2n6/0:0/22:5n3); DG(20:2n6/0:0/22:6n3); DG(20:3n6/0:0/20:3n6); DG(20:3n6/0:0/20:4n6); DG(20:3n6/0:0/22:2n6); DG(20:3n6/0:0/22:4n6); DG(20:3n6/0:0/22:5n6); DG(20:3n6/0:0/18:3n3); DG(20:3n6/0:0/18:4n3); DG(20:3n6/0:0/20:4n3); DG(20:3n6/0:0/20:5n3); DG(20:3n6/0:0/22:5n3); DG(20:3n6/0:0/22:6n3); DG(20:4n6/0:0/20:4n6); DG(20:4n6/0:0/22:2n6); DG(20:4n6/0:0/22:4n6); DG(20:4n6/0:0/22:5n6); DG(20:4n6/0:0/18:3n3); DG(20:4n6/0:0/18:4n3); DG(20:4n6/0:0/20:4n3); DG(20:4n6/0:0/20:5n3); DG(20:4n6/0:0/22:5n3); DG(20:4n6/0:0/22:6n3); DG(22:2n6/0:0/22:2n6); DG(22:2n6/0:0/22:4n6); DG(22:2n6/0:0/22:5n6); DG(22:2n6/0:0/18:3n3); DG(22:2n6/0:0/18:4n3); DG(22:2n6/0:0/20:4n3); DG(22:2n6/0:0/20:5n3); DG(22:2n6/0:0/22:5n3); DG(22:2n6/0:0/22:6n3); DG(22:4n6/0:0/22:4n6); DG(22:4n6/0:0/22:5n6); DG(22:4n6/0:0/18:3n3); DG(22:4n6/0:0/18:4n3); DG(22:4n6/0:0/20:4n3); DG(22:4n6/0:0/20:5n3); DG(22:4n6/0:0/22:5n3); DG(22:4n6/0:0/22:6n3); DG(22:5n6/0:0/22:5n6); DG(22:5n6/0:0/18:3n3); DG(22:5n6/0:0/18:4n3); DG(22:5n6/0:0/20:4n3); DG(22:5n6/0:0/20:5n3); DG(22:5n6/0:0/22:5n3); DG(22:5n6/0:0/22:6n3); DG(18:3n3/0:0/18:3n3); DG(18:3n3/0:0/18:4n3); DG(18:3n3/0:0/20:4n3); DG(18:3n3/0:0/20:5n3); DG(18:3n3/0:0/22:5n3); DG(18:3n3/0:0/22:6n3); DG(18:4n3/0:0/18:4n3); DG(18:4n3/0:0/20:4n3); DG(18:4n3/0:0/20:5n3); DG(18:4n3/0:0/22:5n3); DG(18:4n3/0:0/22:6n3); DG(20:4n3/0:0/20:4n3); DG(20:4n3/0:0/20:5n3); DG(20:4n3/0:0/22:5n3); DG(20:4n3/0:0/22:6n3); DG(20:5n3/0:0/20:5n3); DG(20:5n3/0:0/22:5n3); DG(20:5n3/0:0/22:6n3); DG(22:5n3/0:0/22:5n3); DG(22:5n3/0:0/22:6n3); DG(22:6n3/0:0/22:6n3); CDP-1; PA(10:0/13:0); PA(10:0/17:0); PA(10:0/18:1(12Z)-2OH(9,10)); PA(10:0/18:1(12Z)-O(9S,10R)); PA(10:0/18:1(9Z)-O(12,13)); PA(10:0/18:2(10E,12Z)+=O(9)); PA(10:0/18:2(9Z,11E)+=O(13)); PA(10:0/18:3(10,12,15)-OH(9)); PA(10:0/18:3(9,11,15)-OH(13)); PA(10:0/19:0); PA(10:0/20:3(5Z,11Z,14Z)-O(8,9)); PA(10:0/20:3(5Z,8Z,11Z)-O(14R,15S)); PA(10:0/20:3(5Z,8Z,14Z)-O(11S,12R)); PA(10:0/20:3(6,8,11)-OH(5)); PA(10:0/20:3(8Z,11Z,14Z)-2OH(5,6)); PA(10:0/20:3(8Z,11Z,14Z)-O(5,6)); PA(10:0/20:4(5E,8Z,12Z,14Z)-OH(11R)); PA(10:0/20:4(5Z,7E,11Z,14Z)-OH(9)); PA(10:0/20:4(5Z,8Z,10E,14Z)-OH(12S)); PA(10:0/20:4(5Z,8Z,11Z,13E)+=O(15)); PA(10:0/20:4(5Z,8Z,11Z,13E)-OH(15S)); PA(10:0/20:4(5Z,8Z,11Z,14Z)-OH(16R)); PA(10:0/20:4(5Z,8Z,11Z,14Z)-OH(17)); PA(10:0/20:4(5Z,8Z,11Z,14Z)-OH(18R)); PA(10:0/20:4(5Z,8Z,11Z,14Z)-OH(19S)); PA(10:0/20:4(5Z,8Z,11Z,14Z)-OH(20)); PA(10:0/20:4(6E,8Z,11Z,13E)-2OH(5S,15S)); PA(10:0/20:4(6E,8Z,11Z,14Z)+=O(5)); PA(10:0/20:4(6E,8Z,11Z,14Z)-OH(5S)); PA(10:0/20:4(6Z,8E,10E,14Z)-2OH(5S,12R)); PA(10:0/20:4(7E,9E,11Z,13E)-3OH(5S,6R,15S)); PA(10:0/20:4(8Z,11Z,14Z,17Z)-2OH(5S,6R)); PA(10:0/20:5(5Z,8Z,10E,14Z,17Z)-OH(12)); PA(10:0/20:5(5Z,8Z,11Z,14Z,16E)-OH(18)); PA(10:0/20:5(5Z,8Z,11Z,14Z,16E)-OH(18R)); PA(10:0/20:5(6E,8Z,11Z,14Z,17Z)-OH(5)); PA(10:0/20:5(7Z,9Z,11E,13E,17Z)-3OH(5,6,15)); PA(10:0/21:0); PA(10:0/22:0); PA(10:0/22:5(4Z,7Z,10Z,13Z,19Z)-O(16,17)); PA(10:0/22:6(4Z,7Z,10Z,12E,16Z,19Z)-OH(14)); PA(10:0/22:6(4Z,7Z,10Z,13E,15E,19Z)-OH(17)); PA(10:0/22:6(4Z,7Z,11E,13Z,15E,19Z)-2OH(10S,17)); PA(10:0/22:6(4Z,8Z,10Z,13Z,16Z,19Z)-OH(7)); PA(10:0/22:6(5Z,7Z,10Z,13Z,16Z,19Z)-OH(4)); PA(10:0/22:6(5Z,8E,10Z,13Z,15E,19Z)-2OH(7S, 17S)); PA(10:0/5-iso PGF2VI); PA(10:0/6 keto-PGF1alpha); PA(10:0/8:0); PA(10:0/a-13:0); PA(10:0/a-15:0); PA(10:0/a-17:0); PA(10:0/a-21:0); PA(10:0/a-25:0); PA(10:0/i-12:0); PA(10:0/i-13:0); PA(10:0/i-14:0); PA(10:0/i-15:0); PA(10:0/i-16:0); PA(10:0/i-17:0); PA(10:0/i-18:0); PA(10:0/i-19:0); PA(10:0/i-20:0); PA(10:0/i-21:0); PA(10:0/i-22:0); PA(10:0/i-24:0); PA(10:0/LTE4); PA(10:0/PGD1); PA(10:0/PGD2); PA(10:0/PGE1); PA(10:0/PGE2); PA(10:0/PGF1alpha); PA(10:0/PGF2alpha); PA(10:0/PGJ2); PA(10:0/TXB2); PA(12:0/18:1(12Z)-2OH(9,10)); PA(12:0/18:1(12Z)-O(9S,10R)); PA(12:0/18:1(9Z)-O(12,13)); PA(12:0/18:2(10E,12Z)+=O(9)); PA(12:0/18:2(9Z,11E)+=O(13)); PA(12:0/18:3(10,12,15)-OH(9)); PA(12:0/18:3(9,11,15)-OH(13)); PA(12:0/20:3(5Z,8Z,11Z)-O(14R,15S)); PA(12:0/20:3(5Z,8Z,14Z)-O(11S,12R)); PA(12:0/20:3(6,8,11)-OH(5)); PA(12:0/20:3(8Z,11Z,14Z)-2OH(5,6)); PA(12:0/20:3(8Z,11Z,14Z)-O(5,6)); PA(12:0/20:4(5E,8Z,12Z,14Z)-OH(11R)); PA(12:0/20:4(5Z,7E,11Z,14Z)-OH(9)); PA(12:0/20:4(5Z,8Z,10E,14Z)-OH(12S)); PA(12:0/20:4(5Z,8Z,11Z,13E)+=O(15)); PA(12:0/20:4(5Z,8Z,11Z,13E)-OH(15S)); PA(12:0/20:4(5Z,8Z,11Z,14Z)-OH(16R)); PA(12:0/20:4(5Z,8Z,11Z,14Z)-OH(17)); PA(12:0/20:4(5Z,8Z,11Z,14Z)-OH(18R)); PA(12:0/20:4(5Z,8Z,11Z,14Z)-OH(19S)); PA(12:0/20:4(5Z,8Z,11Z,14Z)-OH(20)); PA(12:0/20:4(6E,8Z,11Z,13E)-2OH(5S,15S)); PA(12:0/20:4(6E,8Z,11Z,14Z)+=O(5)); PA(12:0/20:4(6E,8Z,11Z,14Z)-OH(5S)); PA(12:0/20:4(6Z,8E,10E,14Z)-2OH(5S,12R)); PA(12:0/20:4(7E,9E,11Z,13E)-3OH(5S,6R,15S)); PA(12:0/20:4(8Z,11Z,14Z,17Z)-2OH(5S,6R)); PA(12:0/20:5(5Z,8Z,10E,14Z,17Z)-OH(12)); PA(12:0/20:5(5Z,8Z,11Z,14Z,16E)-OH(18)); PA(12:0/20:5(5Z,8Z,11Z,14Z,16E)-OH(18R))

Protein: Phosphatidate cytidylyltransferase 1 (gene CDS1, UniProt Q92903, HMDBP00764, locus 4q21.23); also called CDP-DAG synthase 1, CDP-DG synthase 1, CDP-diacylglycerol synthase 1, CDP-diglyceride pyrophosphorylase 1, CDP-diglyceride synthase 1, CDS 1, CTP:phosphatidate cytidylyltransferase 1 (part 2 of 13)